Biosynthesis of ansamycins in Mycobacterium kansasii
Subsystem of 1768.39 (emmamglass/ProbioticsAndWomensHealth), a genome-scale metabolic model of Mycobacterium kansasii. It holds 3 reactions and 7 genes.
The model file names no subsystems; reactions are grouped by the subsystem or pathway that their identifiers have in BiGG, VMH, KEGG or MetaCyc, so a group may be only a fragment of its pathway.
Identifiers like apre:CNX65_16190 are KEGG genes, often of other species, which seem to stand in for this genome's matching genes.

1. S-adenosyl-L-methionine:N-demethylansamitocin-P-3 N-methyltransferase (rxn16697_c), EC 2.1.1.-
   N-demethyl-AP-3 + S-Adenosyl-L-methionine ⇌ C15003P3 + S-Adenosyl-homocysteine + H+  (cytosol)
   Genes: apre:CNX65_16190 or ami:Amir_3182

2. R09854 (rxn16695_c)
   Isobutyryl-CoA + N-desmethyl-4,5-desepoxy-maytansinol ⇌ N-demethyl--4,5-desepoxy-ansamitocin P-3 + CoA  (cytosol)
   Genes: ami:Amir_3191 or apre:CNX65_16235

3. 1-deoxy-1-imino-D-erythrose 4-phosphate synthase (rxn38499_c), EC 2.2.1.1
   Aminofructose 6-phosphate + ribose-5-phosphate ⇌ Iminoerythrose 4-phosphate + Sedoheptulose7-phosphate  (cytosol)
   Genes: apv:Apar_0129 or rfa:A3L23_04943 or mkn:MKAN_27020

Genes: apre:CNX65_16190, ami:Amir_3182, ami:Amir_3191, apre:CNX65_16235, apv:Apar_0129, rfa:A3L23_04943, mkn:MKAN_27020